Starch and sucrose metabolism in Streptococcus mutans TCI 234
Subsystem of AGORA2 Streptococcus mutans TCI 234, a genome-scale metabolic model of Streptococcus mutans TCI 234, version 2.01. It holds 20 reactions and 12 genes.

1. Amylomaltase (maltotriose), EC 2.4.1.25
   Maltose + maltotriose → D-glucose + Maltotetraose  (cytosol)
   Genes: KAI_RS0106830

2. beta-glucosidase (methyl-alpha-D-glucoside), EC 3.2.1.21
   Water + alpha-Methyl-D-glucoside ⇌ D-glucose + methanol  (cytosol)
   Genes: KAI_RS0104305

3. beta-glucosidase, EC 3.2.1.21
   Water + beta-Methylglucoside ⇌ D-glucose + methanol  (cytosol)
   Genes: KAI_RS0104305

4. Sucrose:sucrose 1F-beta-D-fructosyltransferase
   2 Sucrose ⇌ 1F-beta-D-Fructosylsucrose + D-glucose  (cytosol)
   Genes: KAI_RS0102025 or WP_019318724.1

5. Amylomaltase (maltotetraose), EC 2.4.1.25
   Maltose + Maltotetraose → D-glucose + maltopentaose  (cytosol)
   Genes: KAI_RS0106830

6. Amylomaltase (maltopentaose), EC 2.4.1.25
   Maltose + maltopentaose → D-glucose + Maltohexaose  (cytosol)
   Genes: KAI_RS0106830

7. Amylomaltase (maltohexaose), EC 2.4.1.25
   Maltose + Maltohexaose → D-glucose + maltoheptaose  (cytosol)
   Genes: KAI_RS0106830

8. Maltodextrin phosphorylase (maltoheptaose), EC 2.4.1.1
   maltoheptaose + hydrogenphosphate ⇌ D-Glucose 1-phosphate + Maltohexaose  (cytosol)
   Genes: KAI_RS0106825

9. 3 phospho D glyceroyl phosphate alpha D glucose 1 phosphate 6 phosphotransferase
   3-Phospho-D-glyceroyl phosphate + D-Glucose 1-phosphate ⇌ 3-Phospho-D-glycerate + Alpha-D-Glucose 1,6-bisphosphate  (cytosol)
   Genes: KAI_RS0105230

10. Maltodextrin phosphorylase (maltopentaose), EC 2.4.1.1
   maltopentaose + hydrogenphosphate ⇌ D-Glucose 1-phosphate + Maltotetraose  (cytosol)
   Genes: KAI_RS0106825

11. Maltodextrin phosphorylase (maltohexaose), EC 2.4.1.1
   Maltohexaose + hydrogenphosphate ⇌ D-Glucose 1-phosphate + maltopentaose  (cytosol)
   Genes: KAI_RS0106825

12. Alpha-Amylase, Extracellular (Strch1 -> Strch2)
   8 Water + starch, structure 1 (1,6-{7[1,4-Glc], 4[1,4-Glc]}) → 8 D-glucose + starch, structure 2 (1,6-{2[1,4-Glc], [1,4-Glc]})  (extracellular space)

13. Oligo-1, 6-Glucosidase (Strch2 ->Strch3), Extracellular
   Water + starch, structure 2 (1,6-{2[1,4-Glc], [1,4-Glc]}) → D-glucose + Maltose  (extracellular space)

14. 1,4-beta-D-Glucan glucohydrolase, EC 3.2.1.21
   cellobiose + Water → 2 D-glucose  (cytosol)
   Genes: KAI_RS0104305

15. beta-fructofuranosidase, EC 3.2.1.26
   Water + Sucrose 6-phosphate → D-Fructose + D-Glucose 6-phosphate  (cytosol)
   Genes: KAI_RS0100365

16. glycogen synthase (ADPGlc), EC 2.4.1.21
   ADP alpha-D-glucoside(2-) → ADP + Glycogen + proton  (cytosol)
   Genes: KAI_RS0106700

17. glycogen phosphorylase
   Glycogen + hydrogenphosphate → D-Glucose 1-phosphate  (cytosol)
   Genes: KAI_RS0106825 or (WP_002351157.1 or KAI_RS0106695)

18. Alpha-Glucosidase, EC 3.2.1.20
   Water + Maltose → 2 D-glucose  (cytosol)
   Genes: WP_019319126.1

19. maltose-6-phosphate hydrolase, EC 3.2.1.122
   Water + Maltose 6-phosphate → D-Glucose 6-phosphate + D-glucose  (cytosol)

20. trehalose-6-phosphate hydrolase, EC 3.2.1.93
   Water + alpha,alpha-Trehalose 6-phosphate → D-Glucose 6-phosphate + D-glucose  (cytosol)
   Genes: KAI_RS0108835

Genes: KAI_RS0106830, KAI_RS0104305, KAI_RS0100365, KAI_RS0105230, KAI_RS0106825, WP_002351157.1, KAI_RS0106695, KAI_RS0106700, WP_019319126.1, KAI_RS0102025, WP_019318724.1, KAI_RS0108835